Streptomycin biosynthesis in an organism or community that the file does not name
Subsystem of FSW8-bin-1_model_KBase_model (celawson87/reverseEcology), a genome-scale metabolic model of an organism or community that the file does not name. It holds 5 reactions and 5 genes.
The model file names no subsystems; reactions are grouped by the subsystem or pathway that their identifiers have in BiGG, VMH, KEGG or MetaCyc, so a group may be only a fragment of its pathway.

1. dTTP:alpha-D-glucose-1-phosphate thymidylyltransferase, EC 2.7.7.24
   Glucose-1-phosphate + TTP ⇌ PPi + dTDPglucose  (cytosol_0)
   Genes: FSW8-bin-1.genome.CDS.2445

2. dTDPglucose 4,6-hydro-lyase, EC 4.2.1.46
   dTDPglucose → H2O + dTDP-4-oxo-6-deoxy-D-glucose  (cytosol_0)
   Genes: FSW8-bin-1.genome.CDS.2446

3. dTDP-4-dehydro-6-deoxy-D-glucose 3,5-epimerase, EC 5.1.3.13
   dTDP-4-oxo-6-deoxy-D-glucose ⇌ dTDP-4-oxo-L-rhamnose  (cytosol_0)
   Genes: FSW8-bin-1.genome.CDS.2447

4. dTDP-6-deoxy-L-mannose:NADP+ 4-oxidoreductase, EC 1.1.1.133
   NADP + dTDP-rhamnose ⇌ NADPH + H+ + dTDP-4-oxo-L-rhamnose  (cytosol_0)
   Genes: ((FSW8-bin-1.genome.CDS.2675)) or ((FSW8-bin-1.genome.CDS.2675))

5. 1D myo Inositol 3 phosphate phosphohydrolase, EC 3.1.3.25
   H2O + Inositol 3-phosphate → Phosphate + L-Inositol  (cytosol_0)
   Genes: FSW8-bin-1.genome.CDS.2711

Genes: FSW8-bin-1.genome.CDS.2447, FSW8-bin-1.genome.CDS.2446, FSW8-bin-1.genome.CDS.2445, FSW8-bin-1.genome.CDS.2711, FSW8-bin-1.genome.CDS.2675